Vitamin A metabolism in Enterococcus casseliflavus EC10
Subsystem of AGORA2 Enterococcus casseliflavus EC10, a genome-scale metabolic model of Enterococcus casseliflavus EC10, version 2.01. It holds 4 reactions and 13 genes.

reaction | equation | compartment | EC | gene rule | PMID
RDH1: Retinol Dehydrogenase (All-Trans) | NAD+ + All-trans-Retinol <=> H+ + NADH + All-trans-Retinal | cytosol | 1.1.1.1, 1.1.1.105 | ECAG_RS11060 or WP_034869045.1 or ECAG_RS12005 or WP_005225479.1 or P0G38_RS03100 or WP_050759609.1 or ECAG_RS14125 or WP_005229982.1 or WP_034868556.1 or ECAG_RS06280 | -
RETI1: Retinol Isomerase (11-Cis) | All-trans-Retinol <=> 11-cis-retinol | cytosol | 5.2.1.7 | WP_010749804.1 | -
HMR_6671: Long-Chain-Alcohol O-Fatty-Acyltransferase | Palmitoyl-CoA (n-C16:0CoA) + 11-cis-retinol <=> 11-Cis-Retinyl-Palmitate + CoA | cytosol | 2.3.1.75, 2.3.1.76, 2.3.1.135 | pta or ECAG_RS11000 | -
RTNLAT: Acyl-CoA:retinol O-acyltransferase | Acyl coenzyme A + All-trans-Retinol <=> Retinyl Ester + CoA + H+ | cytosol | - | pta or ECAG_RS11000 | -